Histidine metabolism in Dorea longicatena DSM 13814
Subsystem of Dorea longicatena DSM 13814 (cgj-tang/MAMBO_MCMC_run), a genome-scale metabolic model of Dorea longicatena DSM 13814. It holds 12 reactions and 13 genes.
The model file names no subsystems; reactions are grouped by the subsystem or pathway that their identifiers have in BiGG, VMH, KEGG or MetaCyc, so a group may be only a fragment of its pathway.

- H2O + L-Histidinol phosphate -> L-Histidinol + phosphate in the cytosol. histidinol-phosphatase (EC 3.1.3.15), encoded by 411462.6.peg.1438 [g353].
- H2O + L-Histidinol + 2 NAD+ -> 3 H+ + L-histidine + 2 NADH in the cytosol. histidinol dehydrogenase (EC 1.1.1.23), encoded by 411462.6.peg.427 [g351].
- L-Histidinol + NAD+ <-> H+ + L-Histidinal + NADH in the cytosol. L-histidinol:NAD+ oxidoreductase, encoded by 0000000.0.peg.427 [g352].
- H2O + L-Histidinal + NAD+ -> 2 H+ + L-histidine + NADH in the cytosol. L-histidinal:NAD+ oxidoreductase, encoded by 0000000.0.peg.427 [g352].
- H2O + imidazole-4-acetaldehyde + NAD+ -> 2 H+ + imidazol-4-ylacetate + NADH in the cytosol. Imidazole acetaldeyde dehydrogenase (EC 1.2.1.3), encoded by 0000000.0.peg.64 [g24].
- ATP + alpha-D-Ribose 5-phosphate <-> AMP + H+ + 5-Phospho-alpha-D-ribose 1-diphosphate in the cytosol. phosphoribosylpyrophosphate synthetase (EC 2.7.6.1), encoded by 0000000.0.peg.1352 [g497] or 0000000.0.peg.644 [g498].
- ATP + 5-Phospho-alpha-D-ribose 1-diphosphate -> Diphosphate + 1-(5-Phosphoribosyl)-ATP in the cytosol. ATP phosphoribosyltransferase (EC 2.4.2.17), encoded by 411462.6.peg.425 [g119] and 411462.6.peg.426 [g120].
- H2O + 1-(5-Phosphoribosyl)-ATP -> H+ + Diphosphate + 1-(5-Phosphoribosyl)-AMP in the cytosol. phosphoribosyl-ATP pyrophosphatase (EC 3.6.1.31), encoded by 0000000.0.peg.429 [g491].
- H2O + 1-(5-Phosphoribosyl)-AMP -> 1-(5-Phosphoribosyl)-5-[(5-phosphoribosylamino)methylideneamino]imidazole-4-carboxamide in the cytosol. phosphoribosyl-AMP cyclohydrolase (EC 3.5.4.19), encoded by 0000000.0.peg.429 [g491].
- 1-(5-Phosphoribosyl)-5-[(5-phosphoribosylamino)methylideneamino]imidazole-4-carboxamide <-> 5-[(5-phospho-1-deoxyribulos-1-ylamino)methylideneamino]-1-(5-phosphoribosyl)imidazole-4-carboxamide in the cytosol. 1-(5-phosphoribosyl)-5-[(5-phosphoribosylamino)methylideneamino)imidazole-4-carboxamide isomerase (EC 5.3.1.16), encoded by 0000000.0.peg.184 [g494].
- L-glutamine + 5-[(5-phospho-1-deoxyribulos-1-ylamino)methylideneamino]-1-(5-phosphoribosyl)imidazole-4-carboxamide -> 5-Amino-1-(5-Phospho-D-ribosyl)imidazole-4-carboxamide + D-erythro-1-(Imidazol-4-yl)glycerol 3-phosphate + L-glutamate(1-) + H+ in the cytosol. Imidazole-glycerol-3-phosphate synthase (EC 2.4.2.-), encoded by 411462.6.peg.1903 [g363] or 411462.6.peg.791 [g338].
- D-erythro-1-(Imidazol-4-yl)glycerol 3-phosphate -> H2O + 3-(Imidazol-4-yl)-2-oxopropyl phosphate in the cytosol. imidazoleglycerol-phosphate dehydratase (EC 4.2.1.19), encoded by 411462.6.peg.428 [g364].

Genes: 411462.6.peg.425, 411462.6.peg.426, 411462.6.peg.427, 0000000.0.peg.427, 411462.6.peg.1438, 411462.6.peg.1903, 411462.6.peg.791, 411462.6.peg.428, 0000000.0.peg.64, 0000000.0.peg.429, 0000000.0.peg.184, 0000000.0.peg.1352, 0000000.0.peg.644